One subsystem of SRR9206319.asm1 (Gibbons-Lab/2021_microbiome_course_data), a genome-scale metabolic model of an organism or community that the file does not name: 5 reactions and 3 genes.
The model file names no subsystems; reactions are grouped by the subsystem or pathway that their identifiers have in BiGG, VMH, KEGG or MetaCyc, so a group may be only a fragment of its pathway.

- 4-Amino-5-hydroxymethyl-2-methylpyrimidine + CTP => 4-Amino-2-methyl-5-phosphomethylpyrimidine + CDP + H+ in the cytosol. Hydroxymethylpyrimidine kinase (CTP), encoded by k141_486_1.
- 4-Amino-5-hydroxymethyl-2-methylpyrimidine + UTP => 4-Amino-2-methyl-5-phosphomethylpyrimidine + H+ + UDP in the cytosol. Hydroxymethylpyrimidine kinase (UTP), encoded by k141_486_1.
- 4-Amino-5-hydroxymethyl-2-methylpyrimidine + GTP => 4-Amino-2-methyl-5-phosphomethylpyrimidine + GDP + H+ in the cytosol. Hydroxymethylpyrimidine kinase (GTP), encoded by k141_486_1.
- FADH2 + H+ + 5,10-Methylenetetrahydrofolate => 5-Methyltetrahydrofolate + FAD in the cytosol. 5,10-methylenetetrahydrofolate reductase (FADH2) (EC 1.7.99.5), encoded by k141_421_26.
- D-4'-Phosphopantothenate + CTP + L-Cysteine => N-((R)-4-Phosphopantothenoyl)-L-cysteine + CDP + H+ + Phosphate in the cytosol. Phosphopantothenate-cysteine ligase (EC 6.3.2.5), encoded by k141_257_94.

Genes: k141_486_1, k141_421_26, k141_257_94

Subsystem: Vitamins and Cofactor Biosynthesis